myo-inositol degradation I in an organism or community that the file does not name
Subsystem of output (mishakula-group/BioEMMA_article), a genome-scale metabolic model of an organism or community that the file does not name. It holds 4 reactions and 6 genes.

1. 2-Deoxy-5-keto-D-gluconic acid 6-phosphate Dihydroxyacetone phosphate-lyase, EC 4.1.2.29
   DKHP <-> 3-Oxopropanoate + Glycerone-phosphate  (cytosol)
   Genes: BJKHBEAE_01940

2. 3-Oxopropanoate:NAD+ oxidoreductase (decarboxylating, CoA-acetylating), EC 1.2.1.18
   NAD + CoA + 3-Oxopropanoate -> CO2 + NADH + Acetyl-CoA  (cytosol)
   Genes: BJKHBEAE_00715 or BJKHBEAE_02900 or BJKHBEAE_03328 or BJKHBEAE_03969 or BJKHBEAE_04001

3. 3-Oxopropanoate:NADP+ oxidoreductase (decarboxylating, CoA-acetylating), EC 1.2.1.18
   NADP + CoA + 3-Oxopropanoate -> CO2 + NADPH + Acetyl-CoA  (cytosol)
   Genes: BJKHBEAE_00715 or BJKHBEAE_02900 or BJKHBEAE_03328 or BJKHBEAE_03969 or BJKHBEAE_04001

4. 3-oxopropanoate:NADP+ oxidoreductase (CoA-malonylating), EC 1.2.1.18
   NADP + CoA + 3-Oxopropanoate <-> H+ + NADPH + Malonyl-CoA  (cytosol)
   Genes: BJKHBEAE_00715 or BJKHBEAE_02900 or BJKHBEAE_03328 or BJKHBEAE_03969 or BJKHBEAE_04001